One subsystem of lane122s000600_bin.4.o (franciscozorrilla/soil_auxo), a genome-scale metabolic model of an organism or community that the file does not name: 3 reactions and 4 genes.
The model file names no subsystems; reactions are grouped by the subsystem or pathway that their identifiers have in BiGG, VMH, KEGG or MetaCyc, so a group may be only a fragment of its pathway.

1. Isobutyryl-CoA mutase, EC 5.4.99.13
   Butanoyl-CoA ⇌ Isobutyryl-CoA  (cytosol)
   Genes: k141_396690_flag_1_multi_2_0000_len_3034_1 and k141_453080_flag_1_multi_1_0000_len_1731_2
   Rhea 13141, 13142; KEGG R01181; MetaNetX MNXR100777

2. Inositol 2-dehydrogenase, EC 1.1.1.18
   Myo-Inositol + Nicotinamide adenine dinucleotide → 2-Inosose + H+ + Nicotinamide adenine dinucleotide - reduced  (cytosol)
   Genes: k141_86186_flag_1_multi_6_0000_len_40226_31
   Rhea 16949, 16950; KEGG R01183; MetaNetX MNXR100842

3. 3-oxoacid CoA-transferase (Succinyl-CoA: acetoacetate), EC 2.8.3.5
   Acetoacetate + Succinyl-CoA ⇌ Acetoacetyl-CoA + Succinate  (cytosol)
   Genes: k141_216032_flag_0_multi_3_9888_len_3341_1
   Rhea 25480, 25481; KEGG R00410; MetaNetX MNXR102148

Genes: k141_396690_flag_1_multi_2_0000_len_3034_1, k141_453080_flag_1_multi_1_0000_len_1731_2, k141_86186_flag_1_multi_6_0000_len_40226_31, k141_216032_flag_0_multi_3_9888_len_3341_1

Subsystem: Central Metabolism